Inositol phosphate metabolism in Fusobacterium nucleatum subsp animalis 21 1A
Subsystem of AGORA2 Fusobacterium nucleatum subsp animalis 21 1A, a genome-scale metabolic model of Fusobacterium nucleatum subsp animalis 21 1A, version 2.01. It holds 4 reactions and 7 genes.

reaction | equation | compartment | EC | gene rule | PMID
DKDID2: D-2,3-Dikety 4-deoxy-epi-inisitol dehydratase | D-2,3-Diketo 4-deoxy-epi-inositol + Water => 5-Deoxy glucuronic acid + proton | cytosol | 3.7.1.22 | HMPREF0404_RS03825 | -
MI145PK: Inositol-1, 4, 5-Trisphosphate 3-Kinase | ATP + 1D-myo-inositol 1,4,5-trisphosphate(6-) => ADP + proton + 1D-myo-inositol 1,3,4,5-tetrakisphosphate(8-) | cytosol | - | WP_008795469.1 or HMPREF0404_RS04900 | -
MINOHPPH: myo-Inositol-hexakisphosphate 6-phosphohydrolase | Water + myo-inositol hexakisphosphate(12-) <=> myo-inositol 1,3,4,5,6-pentakisphosphate(10-) + hydrogenphosphate | cytosol | - | HMPREF0404_RS04425 or WP_008796222.1 or HMPREF0404_RS07510 | -
PMIPPT: ATP:1-phosphatidyl-1D-myo-inositol-4-phosphate 5-phosphotransferase | ATP + 1-phosphatidyl-1D-myo-inositol 4-phosphate(3-) <=> ADP + proton + phosphatidylinositol 4,5-bisphosphate | cytosol | - | WP_008795409.1 | -

Genes: HMPREF0404_RS03825, WP_008795469.1, HMPREF0404_RS04900, HMPREF0404_RS04425, WP_008796222.1, HMPREF0404_RS07510, WP_008795409.1